# Cardiolipin Biosynthesis CL(18:0/18:2(9Z,12Z)/20:0/20:0) (SMP0099224, PW100247)

Organism: Drosophila melanogaster
Category: Metabolic

## Description
Cardiolipin (CL) is an important component of the inner mitochondrial membrane where it constitutes about 20% of the total lipid composition. It is essential for the optimal function of numerous enzymes that are involved in mitochondrial energy metabolism (Wikipedia). Cardiolipin biosynthesis occurs mainly in the mitochondria, but there also exists an alternative synthesis route for CDP-diacylglycerol that takes place in the endoplasmic reticulum. This second route may supplement this pathway. All membrane-localized enzymes are coloured dark green in the image. First, dihydroxyacetone phosphate (or glycerone phosphate) from glycolysis is used by the cytosolic enzyme glycerol-3-phosphate dehydrogenase [NAD(+)] to synthesize sn-glycerol 3-phosphate. Second, the mitochondrial outer membrane enzyme glycerol-3-phosphate acyltransferase esterifies an acyl-group to the sn-1 position of sn-glycerol 3-phosphate to form 1-acyl-sn-glycerol 3-phosphate (lysophosphatidic acid or LPA). Third, the enzyme 1-acyl-sn-glycerol-3-phosphate acyltransferase converts LPA into phosphatidic acid (PA or 1,2-diacyl-sn-glycerol 3-phosphate) by esterifying an acyl-group to the sn-2 position of the glycerol backbone. PA is then transferred to the inner mitochondrial membrane to continue cardiolipin synthesis. Fourth, magnesium-dependent phosphatidate cytidylyltransferase catalyzes the conversion of PA into CDP-diacylglycerol. Fifth, CDP-diacylglycerol--glycerol-3-phosphate 3-phosphatidyltransferase synthesizes phosphatidylglycerophosphate (PGP). Sixth, phosphatidylglycerophosphatase and protein-tyrosine phosphatase dephosphorylates PGP to form phosphatidylglycerol (PG). Last, cardiolipin synthase catalyzes the synthesis of cardiolipin by transferring a phosphatidyl group from a second CDP-diacylglycerol to PG. It requires a divalent metal cation cofactor.

## Reactions
1. NADH + Dihydroxyacetone phosphate + Hydrogen Ion => NAD + Glycerol 3-phosphate; enzyme: Glycerol-3-phosphate dehydrogenase [NAD(+)], cytoplasmic (Gpdh)
2. Stearoyl-CoA + Glycerol 3-phosphate => Coenzyme A + LPA(18:0/0:0); enzyme: BcDNA.GH07066 (mino)
3. Linoleoyl-CoA + LPA(18:0/0:0) => Coenzyme A + PA(18:0/18:2(9Z,12Z)); enzyme: 1-acyl-sn-glycerol-3-phosphate acyltransferase (Agpat1)
4. Transport: PA(18:0/18:2(9Z,12Z)) [Mitochondrial Outer Membrane] => PA(18:0/18:2(9Z,12Z)) [Mitochondrial Inner Membrane]
5. Cytidine triphosphate + PA(18:0/18:2(9Z,12Z)) => CDP-DG(18:0/18:2(9Z,12Z)) + Pyrophosphate; enzyme: Phosphatidate cytidylyltransferase (CdsA-RA); EC 2.7.7.41
6. CDP-DG(18:0/18:2(9Z,12Z)) + Glycerol 3-phosphate => Cytidine monophosphate + PGP(18:0/18:2(9Z,12Z)); enzyme: CDP-diacylglycerol--glycerol-3-phosphate 3-phosphatidyltransferase (PL D); EC 2.7.8.5
7. Water + PGP(18:0/18:2(9Z,12Z)) => PG(18:0/18:2(9Z,12Z)) + Phosphate; enzyme: Phosphatidylglycerophosphatase and protein-tyrosine phosphatase 1 (PTPMT1)
8. PG(18:0/18:2(9Z,12Z)) + CDP-DG(20:0/20:0) => Cytidine monophosphate + CL(18:0/18:2(9Z,12Z)/20:0/20:0); enzyme: Probable cardiolipin synthase (CMP-forming) (CLS)

## Linked pathways
Glycolysis via Dihydroxyacetone phosphate

## Proteins
Phosphatidate cytidylyltransferase (CdsA-RA, B6IDT4); BcDNA.GH07066 (mino, Q9Y137); 1-acyl-sn-glycerol-3-phosphate acyltransferase (Agpat1, Q9VYJ4); Glycerol-3-phosphate dehydrogenase [NAD(+)], cytoplasmic (Gpdh, Q9VML0); CDP-diacylglycerol--glycerol-3-phosphate 3-phosphatidyltransferase (PL D, Q9VE36); Phosphatidylglycerophosphatase and protein-tyrosine phosphatase 1 (PTPMT1, Q9VCI6); Probable cardiolipin synthase (CMP-forming) (CLS, Q9VBN4)

## Metabolites
CDP-DG(18:0/18:2(9Z,12Z)); CDP-DG(20:0/20:0); CL(18:0/18:2(9Z,12Z)/20:0/20:0); Coenzyme A; Cytidine monophosphate; Cytidine triphosphate; Dihydroxyacetone phosphate; Glycerol 3-phosphate; Hydrogen Ion; LPA(18:0/0:0); Linoleoyl-CoA; NAD; NADH; PA(18:0/18:2(9Z,12Z)); PG(18:0/18:2(9Z,12Z)); PGP(18:0/18:2(9Z,12Z)); Phosphate; Pyrophosphate; Stearoyl-CoA; Water